pyrimidine deoxyribonucleosides degradation in Streptococcus parasanguinis ATCC 15912
Subsystem of Generated by homology with MetaCyc database (JunGeng/Microbiota-D3), a genome-scale metabolic model of Streptococcus parasanguinis ATCC 15912. It holds 3 reactions and 2 genes.

1. 2'-deoxycytidine deaminase (CYTIDEAM-RXN), EC 3.5.4.5
   2'-deoxycytidine + H+ + H2O -> ammonium + 2'-deoxyuridine  (system)
   Genes: HMPREF0833_RS03300 [WP_013903695.1]

2. uracil phosphorylase;2'-deoxyuridine phosphorylase (URA-PHOSPH-RXN), EC 2.4.2.3, 2.4.2.2
   2'-deoxyuridine + phosphate <-> 2-deoxy-alpha-D-ribose 1-phosphate + uracil  (system)
   Genes: HMPREF0833_RS03310 [WP_013903697.1]

3. thymidine phosphorylase (THYM-PHOSPH-RXN), EC 2.4.2.2, 2.4.2.4
   phosphate + thymidine <-> 2-deoxy-alpha-D-ribose 1-phosphate + thymine  (system)
   Genes: HMPREF0833_RS03310 [WP_013903697.1]